Metabolite Repair in an organism or community that the file does not name
Subsystem of SRR9205987.asm1 (Gibbons-Lab/2021_microbiome_course_data), a genome-scale metabolic model of an organism or community that the file does not name. It holds 8 reactions and 1 gene.
The model file names no subsystems; reactions are grouped by the subsystem or pathway that their identifiers have in BiGG, VMH, KEGG or MetaCyc, so a group may be only a fragment of its pathway.

reaction | equation | compartment | EC | gene rule | PMID
NADH hydratase | H2O + NADH → (R)-NADHX | cytosol | - | k141_34_29 (can also be spontaneous) | -
NADHX epimerase | Adenosine 5'-(3-{5-[(2S)-5-carbamoyl-2-hydroxy-3,4-dihydropyridin-1-yl]-5-deoxy-?-D-ribofuranosyl} dihydrogen diphosphate) ⇌ (R)-NADHX | cytosol | - | - | -
NADH hydratase | H2O + NADH → Adenosine 5'-(3-{5-[(2S)-5-carbamoyl-2-hydroxy-3,4-dihydropyridin-1-yl]-5-deoxy-?-D-ribofuranosyl} dihydrogen diphosphate) | cytosol | - | k141_34_29 (can also be spontaneous) | -
NADHX dehydratase | ADP + Adenosine 5'-(3-{5-[(2S)-5-carbamoyl-2-hydroxy-3,4-dihydropyridin-1-yl]-5-deoxy-?-D-ribofuranosyl} dihydrogen diphosphate) → AMP + H+ + NADH + Phosphate | cytosol | - | - | -
NADPH hydratase | H2O + NADPH → (R)-NADPHX | cytosol | - | k141_34_29 (can also be spontaneous) | -
NADPHX epimerase | (R)-NADPHX ⇌ (S)-NADPHX | cytosol | - | - | -
NADPHX dehydratase | ADP + (S)-NADPHX → AMP + H+ + NADPH + Phosphate | cytosol | - | - | -
NADPH hydratase | H2O + NADPH → (S)-NADPHX | cytosol | - | k141_34_29 (can also be spontaneous) | -